One subsystem of Btheta (Unsaif/metabolic_modelling_advancements), a genome-scale metabolic model of Bacteroides thetaiotaomicron: 24 reactions and 26 genes.
The model file names no subsystems; reactions are grouped by the subsystem or pathway that their identifiers have in BiGG, VMH, KEGG or MetaCyc, so a group may be only a fragment of its pathway.

reaction | equation | compartment | EC | gene rule | PMID
Adenylosuccinate synthase | L-Aspartate + GTP + IMP → N6-(1,2-Dicarboxyethyl)-AMP + GDP + 2 H+ + Phosphate | cytosol | 6.3.4.4 | NP_810756.1 | -
Adenylsuccinate lyase | N6-(1,2-Dicarboxyethyl)-AMP ⇌ AMP + Fumarate | cytosol | 4.3.2.2 | NP_812782.1 | -
Adenylosuccinate lyase | (S)-2-[5-Amino-1-(5-phospho-D-ribosyl)imidazole-4-carboxamido]succinate ⇌ 5-Amino-1-(5-Phospho-D-ribosyl)imidazole-4-carboxamide + Fumarate | cytosol | 4.3.2.2 | NP_812782.1 | -
Phosphoribosylaminoimidazolecarboxamide formyltransferase | 10-Formyltetrahydrofolate + 5-Amino-1-(5-Phospho-D-ribosyl)imidazole-4-carboxamide ⇌ 5-Formamido-1-(5-phospho-D-ribosyl)imidazole-4-carboxamide + 5,6,7,8-Tetrahydrofolate | cytosol | 2.1.2.3 | NP_809431.1 or NP_812723.1 | -
IMP cyclohydrolase | H2O + IMP ⇌ 5-Formamido-1-(5-phospho-D-ribosyl)imidazole-4-carboxamide | cytosol | 3.5.4.10 | NP_809431.1 or NP_812723.1 | -
Phosphoribosylglycinamide formyltransferase | 10-Formyltetrahydrofolate + N1-(5-Phospho-D-ribosyl)glycinamide ⇌ N2-Formyl-N1-(5-phospho-D-ribosyl)glycinamide + H+ + 5,6,7,8-Tetrahydrofolate | cytosol | 2.1.2.2 | NP_809617.1 or NP_811795.1 or NP_812272.1 | -
Phosphoribosylformylglycinamidine synthase | ATP + N2-Formyl-N1-(5-phospho-D-ribosyl)glycinamide + L-Glutamine + H2O → ADP + 2-(Formamido)-N1-(5-phospho-D-ribosyl)acetamidine + L-Glutamate + H+ + Phosphate | cytosol | 6.3.5.3 | NP_810646.1 | -
Phosphoribosylaminoimidazole synthase | ATP + 2-(Formamido)-N1-(5-phospho-D-ribosyl)acetamidine → ADP + 5-amino-1-(5-phospho-D-ribosyl)imidazole + 2 H+ + Phosphate | cytosol | 6.3.3.1 | NP_813122.1 | -
Aspartate carbamoyltransferase | L-Aspartate + Carbamoyl phosphate → N-Carbamoyl-L-aspartate + H+ + Phosphate | cytosol | 2.1.3.2 | NP_809470.1 or NP_809655.1 or (NP_809654.1 and NP_809655.1) | -
Dihydroorotase | (S)-Dihydroorotate + H2O ⇌ N-Carbamoyl-L-aspartate + H+ | cytosol | 3.5.2.3 | NP_809163.1 or NP_809470.1 | -
CTP synthase (glutamine) | ATP + L-Glutamine + H2O + UTP → ADP + CTP + L-Glutamate + 2 H+ + Phosphate | cytosol | 6.3.4.2 | NP_809503.1 | -
Dihydoorotic acid dehydrogenase (quinone8) | (S)-Dihydroorotate + Ubiquinone-8 → Orotate + Ubiquinol-8 | cytosol | - | NP_809922.1 | -
Orotate phosphoribosyltransferase | Orotidine 5'-phosphate + Diphosphate ⇌ Orotate + 5-Phospho-alpha-D-ribose 1-diphosphate | cytosol | 2.4.2.10 | NP_812642.1 | -
Glutamine phosphoribosyldiphosphate amidotransferase | L-Glutamine + H2O + 5-Phospho-alpha-D-ribose 1-diphosphate → L-Glutamate + Diphosphate + 5-Phospho-beta-D-ribosylamine | cytosol | 2.4.2.14 | NP_809468.1 or NP_813493.1 | -
Phosphoribosylglycinamide synthase | ATP + Glycine + 5-Phospho-beta-D-ribosylamine ⇌ ADP + N1-(5-Phospho-D-ribosyl)glycinamide + H+ + Phosphate | cytosol | 6.3.4.13 | NP_812165.1 | -
GAR transformylase-T | ATP + Formate + N1-(5-Phospho-D-ribosyl)glycinamide → ADP + N2-Formyl-N1-(5-phospho-D-ribosyl)glycinamide + H+ + Phosphate | cytosol | 2.1.2.- | NP_809617.1 | -
Dihydroorotic acid (menaquinone-8) | (S)-Dihydroorotate + Menaquinone 8 → Menaquinol 8 + Orotate | cytosol | - | NP_809922.1 or (NP_809804.1 and NP_809805.1) | -
Dihydoorotic acid dehydrogenase  irreversible | (S)-Dihydroorotate + O2 → Hydrogen peroxide + Orotate | cytosol | 1.3.99.11 | NP_809922.1 | -
IMP dehydrogenase | H2O + IMP + NAD+ → H+ + NADH + Xanthosine 5'-phosphate | cytosol | 1.1.1.205 | NP_812756.1 | -
GMP synthase | ATP + Ammonium + Xanthosine 5'-phosphate → AMP + GMP + 2 H+ + Diphosphate | cytosol | 6.3.5.2 | NP_813176.1 | -
Guanylate kinase  GMPdATP | DATP + GMP ⇌ DADP + GDP | cytosol | 2.7.4.8 | NP_810922.1 | -
GMP synthase | ATP + L-Glutamine + H2O + Xanthosine 5'-phosphate → AMP + L-Glutamate + GMP + 2 H+ + Diphosphate | cytosol | 6.3.5.2 | NP_813176.1 | -
Orotidine-5'-phosphate decarboxylase | H+ + Orotidine 5'-phosphate → CO2 + UMP | cytosol | 4.1.1.23 | NP_813120.1 | -
Phosphoribosylaminoimidazolesuccinocarboxamide synthase | 5-amino-1-(5-phospho-D-ribosyl)imidazole-4-carboxylate + L-Aspartate + ATP → (S)-2-[5-Amino-1-(5-phospho-D-ribosyl)imidazole-4-carboxamido]succinate + ADP + H+ + Phosphate | cytosol | 6.3.2.6 | NP_813128.1 | -

Subsystem: Purine and Pyrimidine Biosynthesis